Vitamin B6 metabolism in Homo sapiens
Subsystem of matlab (sysbiolux/ISB705MetabolicNetworkModeling), a genome-scale metabolic model of Homo sapiens. It holds 11 reactions and 4 genes.

1. Hypothetical Enyme, EC 3.1.3.74
   H2O + Pyridoxamine 5-Phosphate -> Orthophosphate + Pyridoxamine  (cytosol)
   Genes: PDXP
   Evidence: PMID 14522954, 6380540

2. Pyridoxamine:Oxygen Oxidoreductase (Deaminating), EC 1.4.3.5
   H2O + Oxygen + Pyridoxamine -> Hydrogen Peroxide + Ammonium + Pyridoxal  (cytosol)
   Genes: PNPO
   Evidence: PMID 6088736, 9601034

3. Pyridoxal Dehydrogenase, EC 1.2.3.1
   H2O + Oxygen + Pyridoxal -> Hydrogen Peroxide + 4-Pyridoxate  (cytosol)
   Genes: AOX1
   Evidence: PMID 6380540

4. Pyridoxal Kinase, EC 2.7.1.35
   ATP + Pyridoxal -> H+ + ADP + Pyridoxal 5-Phosphate  (cytosol)
   Genes: PDXK

5. Pyridoxal 5-Phosphate Phosphatase, EC 3.1.3.74
   H2O + Pyridoxal 5-Phosphate -> Orthophosphate + Pyridoxal  (cytosol)
   Genes: PDXP
   Evidence: PMID 14522954, 6380540

6. Pyridoxamine Kinase, EC 2.7.1.35
   ATP + Pyridoxamine -> H+ + ADP + Pyridoxamine 5-Phosphate  (cytosol)
   Genes: PDXK

7. Pyridoxamine 5'-Phosphate Oxidase, EC 1.4.3.5
   H2O + Oxygen + Pyridoxamine 5-Phosphate -> Hydrogen Peroxide + Ammonium + Pyridoxal 5-Phosphate  (cytosol)
   Genes: PNPO
   Evidence: PMID 6380540

8. Pyridoxine 5'-Phosphate Oxidase, EC 1.4.3.5
   Oxygen + Pyridoxine 5-Phosphate -> Hydrogen Peroxide + Pyridoxal 5-Phosphate  (cytosol)
   Genes: PNPO
   Evidence: PMID 15182361, 6380540

9. Pyridoxine 5-Phosphate Phosphatase, EC 3.1.4.4
   H2O + Pyridoxine 5-Phosphate -> Orthophosphate + Pyridoxine  (cytosol)
   Genes: PDXP
   Evidence: PMID 14522954, 6380540

10. Pyridoxine:Oxygen Oxidoreductase (Deaminating), EC 1.1.3.12
   Oxygen + Pyridoxine -> Hydrogen Peroxide + Pyridoxal  (cytosol)
   Genes: PNPO
   Evidence: PMID 6088736, 9601034

11. Pyridoxine Kinase, EC 2.7.1.35
   ATP + Pyridoxine -> H+ + ADP + Pyridoxine 5-Phosphate  (cytosol)
   Genes: PDXK